L-homoserine biosynthesis in an organism or community that the file does not name
Subsystem of PC (cumbof/muODE), a genome-scale metabolic model of an organism or community that the file does not name. It holds 4 reactions and 3 genes.

- ATP + L-Aspartate <=> ADP + 4-Phospho-L-aspartate in the cytosol. ATP:L-aspartate 4-phosphotransferase (EC 2.7.2.4), encoded by CP102288_1_1244 or CP102288_1_995.
- Phosphate + NADP + L-Aspartate4-semialdehyde <=> H+ + NADPH + 4-Phospho-L-aspartate in the cytosol. L-Aspartate-4-semialdehyde:NADP+ oxidoreductase (phosphorylating) (EC 1.2.1.11), encoded by CP102288_1_1743.
- H+ + NADH + L-Aspartate4-semialdehyde => NAD + L-Homoserine in the cytosol. L-Homoserine:NAD+ oxidoreductase (EC 1.1.1.3), encoded by CP102288_1_1244.
- H+ + NADPH + L-Aspartate4-semialdehyde => NADP + L-Homoserine in the cytosol. L-Homoserine:NADP+ oxidoreductase (EC 1.1.1.3), encoded by CP102288_1_1244.